One subsystem of AGORA2 Pseudomonas putida F1, a genome-scale metabolic model of Pseudomonas putida F1, version 2.01: 3 reactions and 5 genes.
Reactions are grouped by the subsystem they have in other AGORA2 strains.

- H2O + selenomethionine ⇌ 2-Oxobutanoate + Methaneselenol + Ammonium in the cytoplasm. Cystathionine Gamma-Lyase (EC 4.4.1.1), encoded by 351746.6.1312.peg.
- H2O + Se-Adenosylselenohomocysteine → Adenosine + Selenohomocysteine in the cytoplasm. Se-Adenosylselenohomocysteine Hydrolase (EC 3.3.1.1), encoded by g.1033.peg.2922 or g.1033.peg.3825 or g.1033.peg.1821.
- ATP + H2O + Selenide → AMP + phosphate + Selenophosphate in the cytoplasm. Selenophosphate Synthase (EC 2.7.9.3), encoded by g.1033.peg.5254.

Genes: 351746.6.1312.peg, g.1033.peg.2922, g.1033.peg.3825, g.1033.peg.1821, g.1033.peg.5254

Subsystem: Selenoamino acid metabolism